A KEGG organism pathway
Organism: Burkholderia mallei FMH 23344 (Prokaryotes > Bacteria > Betaproteobacteria > Burkholderia)
Genes are placed on KEGG's reference pathway by orthology. The organism may not use every step.

## Reaction sequence 1 (genes listed for only part of it)
1. L-Aspartate => 4-Phospho-L-aspartate. ATP + L-Aspartate <=> ADP + 4-Phospho-L-aspartate (R00480, EC 2.7.2.4). Catalysed by aspartate kinase: DM51_1344.
2. 4-Phospho-L-aspartate => L-Aspartate 4-semialdehyde. L-Aspartate 4-semialdehyde + Orthophosphate + NADP+ <=> 4-Phospho-L-aspartate + NADPH + H+ (R02291, EC 1.2.1.11). Catalysed by aspartate-semialdehyde dehydrogenase: asd (DM51_3420).
3. L-Aspartate 4-semialdehyde <=> L-Homoserine. L-Homoserine + NAD+ <=> L-Aspartate 4-semialdehyde + NADH + H+ (R01773, EC 1.1.1.3). Catalysed by homoserine dehydrogenase: DM51_1098. Alternatively: L-Homoserine + NADP+ <=> L-Aspartate 4-semialdehyde + NADPH + H+ (R01775, EC 1.1.1.3). Catalysed by homoserine dehydrogenase: DM51_1098.
4. L-Homoserine <=> O-Succinyl-L-homoserine. Succinyl-CoA + L-Homoserine <=> CoA + O-Succinyl-L-homoserine (R01777, EC 2.3.1.46). Catalysed by homoserine O-acetyltransferase/O-succinyltransferase: metX (DM51_2841).
5. O-Succinyl-L-homoserine => L-Cystathionine. Reaction R03260. No gene is listed for this step.
6. From the product of step 3: L-Homoserine => O-Phospho-L-homoserine. Reaction R01771. No gene is listed for this step.
7. O-Phospho-L-homoserine => L-Cystathionine. Reaction R13363. No gene is listed for this step.
8. L-Cystathionine => L-Homocysteine. L-Cystathionine + H2O <=> L-Homocysteine + Ammonia + Pyruvate (R01286, EC 4.4.1.13). Catalysed by cysteine-S-conjugate beta-lyase: metC (DM51_1034).
9. L-Homocysteine => L-Methionine. 5-Methyltetrahydrofolate + L-Homocysteine <=> Tetrahydrofolate + L-Methionine (R00946, EC 2.1.1.13). Catalysed by 5-methyltetrahydrofolate--homocysteine methyltransferase: DM51_3061, metH (DM51_3062). Alternatively: 5-Methyltetrahydropteroyltri-L-glutamate + L-Homocysteine <=> Tetrahydropteroyltri-L-glutamate + L-Methionine (R04405, EC 2.1.1.14). Catalysed by 5-methyltetrahydropteroyltriglutamate--homocysteine methyltransferase: metE (DM51_257).

## Reaction sequence 2 (genes listed for only part of it)
1. L-Methionine => S-Adenosyl-L-methionine. Orthophosphate + Diphosphate + S-Adenosyl-L-methionine <=> ATP + L-Methionine + H2O (R00177, EC 2.5.1.6). Catalysed by S-adenosylmethionine synthetase: metK (DM51_2857).
2. S-Adenosyl-L-methionine => S-Adenosyl-L-homocysteine. Reaction R04858. No gene is listed for this step.
3. S-Adenosyl-L-homocysteine => L-Homocysteine. S-Adenosyl-L-homocysteine + H2O <=> Adenosine + L-Homocysteine (R00192, EC 3.13.2.1). Catalysed by adenosylhomocysteinase: ahcY (DM51_2459).
4. L-Serine + L-Homocysteine => L-Cystathionine. Reaction R01290. No gene is listed for this step.

## Further reactions
* S-Adenosylmethioninamine => 5'-Methylthioadenosine. S-Adenosylmethioninamine + Putrescine <=> 5'-Methylthioadenosine + Spermidine (R01920, EC 2.5.1.16). Catalysed by spermidine synthase: DM51_2106.
* 5'-Methylthioadenosine => 5-Methylthio-D-ribose. 5'-Methylthioadenosine + H2O <=> Adenine + 5-Methylthio-D-ribose (R01401, EC 3.2.2.9). Catalysed by adenosylhomocysteine nucleosidase: mtnN (DM51_684).
* 5'-Methylthioadenosine => S-Methyl-5-thio-D-ribose 1-phosphate. 5'-Methylthioadenosine + Orthophosphate <=> Adenine + S-Methyl-5-thio-D-ribose 1-phosphate (R01402, EC 2.4.2.28). Catalysed by purine-nucleoside/S-methyl-5'-thioadenosine phosphorylase / adenosine deaminase: DM51_1043.
* 4-Methylthio-2-oxobutanoic acid => L-Methionine. 4-Methylthio-2-oxobutanoic acid + L-Glutamate <=> L-Methionine + 2-Oxoglutarate (R07396, EC 2.6.1.57). Catalysed by aromatic-amino-acid transaminase: DM51_4377, DM51_4571.
* S-Adenosyl-L-homocysteine => S-Ribosyl-L-homocysteine. S-Adenosyl-L-homocysteine + H2O <=> S-Ribosyl-L-homocysteine + Adenine (R00194, EC 3.2.2.9). Catalysed by adenosylhomocysteine nucleosidase: mtnN.
* L-Serine <=> O-Acetyl-L-serine. L-Serine + Acetyl-CoA <=> O-Acetyl-L-serine + CoA (R00586, EC 2.3.1.30). Catalysed by serine O-acetyltransferase: DM51_3817, DM51_4615, cysE (DM51_1353).
* L-Methionine => Methanethiol. L-Methionine + H2O <=> Methanethiol + Ammonia + 2-Oxobutanoate (R00654, EC 4.4.1.11). Catalysed by methionine-gamma-lyase: DM51_4972.
* Methanethiol => L-Methionine. O-Acetyl-L-homoserine + Methanethiol <=> L-Methionine + Acetate (R00651, EC 2.5.1.49). Catalysed by O-acetylhomoserine (thiol)-lyase: DM51_3580.
* S-Adenosyl-L-methionine => N-Acyl-L-homoserine lactone + 5'-Methylthioadenosine. Acyl-[acyl-carrier protein] + S-Adenosyl-L-methionine <=> Acyl-carrier protein + 5'-Methylthioadenosine + N-Acyl-L-homoserine lactone (R08940, EC 2.3.1.184). Catalysed by acyl homoserine lactone synthase: DM51_5000; acyl homoserine lactone synthase: DM51_3278.
* L-Homoserine => O-Acetyl-L-homoserine. Acetyl-CoA + L-Homoserine <=> CoA + O-Acetyl-L-homoserine (R01776, EC 2.3.1.31). Catalysed by homoserine O-acetyltransferase/O-succinyltransferase: metX.
* O-Acetyl-L-homoserine => L-Homocysteine. O-Acetyl-L-homoserine + Hydrogen sulfide <=> L-Homocysteine + Acetate (R01287, EC 2.5.1.49). Catalysed by O-acetylhomoserine (thiol)-lyase: DM51_3580.
* O-Acetyl-L-homoserine => L-Homocysteine. O-Acetyl-L-homoserine + Thiosulfate + Thioredoxin + H+ <=> L-Homocysteine + Sulfite + Thioredoxin disulfide + Acetate (R02026). Catalysed by O-acetylhomoserine (thiol)-lyase: DM51_3580.
* 2-Oxobutanoate <=> (S)-2-Aminobutanoate. (S)-2-Aminobutanoate + 2-Oxoglutarate <=> 2-Oxobutanoate + L-Glutamate (R10991, EC 2.6.1.42). Catalysed by branched-chain amino acid aminotransferase: ilvE (DM51_88).
* (S)-2-Aminobutanoate => gamma-L-Glutamyl-L-2-aminobutyrate. ATP + L-Glutamate + (S)-2-Aminobutanoate <=> ADP + Orthophosphate + gamma-L-Glutamyl-L-2-aminobutyrate (R10993, EC 6.3.2.2). Catalysed by glutamate---cysteine ligase: gshA (DM51_3097), gshA (DM51_2809).
* gamma-L-Glutamyl-L-2-aminobutyrate => Ophthalmate. ATP + gamma-L-Glutamyl-L-2-aminobutyrate + Glycine <=> ADP + Orthophosphate + Ophthalmate (R10994, EC 6.3.2.3). Catalysed by glutathione synthase: gshB (DM51_2808).
* O-Succinyl-L-homoserine => L-Homocysteine. O-Succinyl-L-homoserine + Hydrogen sulfide <=> L-Homocysteine + Succinate (R01288, EC 2.5.1.-). Catalysed by O-succinylhomoserine sulfhydrylase: metZ (DM51_3408).
* L-Cysteine <=> Pyruvate. L-Cysteine + H2O <=> Hydrogen sulfide + Pyruvate + Ammonia (R00782, EC 4.4.1.13). Catalysed by cysteine-S-conjugate beta-lyase: metC.
* Mercaptopyruvate => Pyruvate. Mercaptopyruvate + Thioredoxin <=> Hydrogen sulfide + Pyruvate + Thioredoxin disulfide (R03105, EC 2.8.1.2). Catalysed by thiosulfate/3-mercaptopyruvate sulfurtransferase: DM51_4058.
* D-Cysteine => Pyruvate. D-Cysteine + H2O <=> Hydrogen sulfide + Ammonia + Pyruvate (R01874, EC 4.4.1.15). Catalysed by D-cysteine desulfhydrase: DM51_1792.
* L-Cystine => Thiocysteine. L-Cystine + H2O <=> Pyruvate + Ammonia + Thiocysteine (R02408, EC 4.4.1.13). Catalysed by cysteine-S-conjugate beta-lyase: metC.
* L-Serine => Dehydroalanine. L-Serine <=> Dehydroalanine + H2O (R00590, EC 4.3.1.17). Catalysed by L-serine dehydratase: DM51_2602.
* O-Phospho-L-serine <=> 3-Phosphonooxypyruvate. O-Phospho-L-serine + 2-Oxoglutarate <=> 3-Phosphonooxypyruvate + L-Glutamate (R04173, EC 2.6.1.52). Catalysed by phosphoserine aminotransferase: serC (DM51_227), DM51_1321.
* 3-Phosphonooxypyruvate <=> 3-Phospho-D-glycerate. 3-Phospho-D-glycerate + NAD+ <=> 3-Phosphonooxypyruvate + NADH + H+ (R01513, EC 1.1.1.95). Catalysed by D-3-phosphoglycerate dehydrogenase / 2-oxoglutarate reductase: DM51_3115.
* 1-Aminocyclopropane-1-carboxylate => 2-Oxobutanoate. 1-Aminocyclopropane-1-carboxylate + H2O <=> 2-Oxobutanoate + Ammonia (R00997, EC 3.5.99.7). Catalysed by 1-aminocyclopropane-1-carboxylate deaminase: DM51_4637.
* O-Acetyl-L-serine => S-Sulfo-L-cysteine. O-Acetyl-L-serine + Thiosulfate <=> S-Sulfo-L-cysteine + Acetate (R03132, EC 2.5.1.144). Catalysed by S-sulfo-L-cysteine synthase (O-acetyl-L-serine-dependent): cysM (DM51_214).
* L-Methionine S-oxide => L-Methionine. L-Methionine + Thioredoxin disulfide + H2O <=> L-Methionine S-oxide + Thioredoxin (R02025, EC 1.8.4.14). Catalysed by L-methionine (R)-S-oxide reductase: DM51_346.
* (2R)-3-Sulfolactate <=> 3-Sulfopyruvate. (2R)-3-Sulfolactate + NAD+ <=> 3-Sulfopyruvate + NADH + H+ (R07136, EC 1.1.1.37). Catalysed by malate dehydrogenase: mdh (DM51_3445).

The pathway described above: Cysteine and methionine metabolism - Burkholderia mallei FMH 23344
KEGG pathway bmaf00270
Class: Metabolism > Amino acid metabolism
